Pentose phosphate pathway - Corynebacterium glutamicum ATCC 21831
KEGG pathway cgj00030
Organism: Corynebacterium glutamicum ATCC 21831 (Prokaryotes > Bacteria > Actinomycetota > Corynebacterium)
Derived from the reference map by orthology, which does not show that the pathway is active here.
Class: Metabolism > Carbohydrate metabolism

## Pentose phosphate pathway (Pentose phosphate cycle) (module M00004, complete in this genome)
Step 1: beta-D-Glucose 6-phosphate => D-Glucono-1,5-lactone 6-phosphate. beta-D-Glucose 6-phosphate + NADP+ <=> D-Glucono-1,5-lactone 6-phosphate + NADPH + H+ (R02736, EC 1.1.1.363, 1.1.1.49). Catalysed by glucose-6-phosphate 1-dehydrogenase: AR0_08395. Alternatively: beta-D-Glucose 6-phosphate + NAD+ <=> D-Glucono-1,5-lactone 6-phosphate + NADH + H+ (R10907, EC 1.1.1.363). Catalysed by glucose-6-phosphate 1-dehydrogenase: AR0_08395.
Step 2: D-Glucono-1,5-lactone 6-phosphate => 6-Phospho-D-gluconate. D-Glucono-1,5-lactone 6-phosphate + H2O <=> 6-Phospho-D-gluconate (R02035, EC 3.1.1.31). Catalysed by 6-phosphogluconolactonase: AR0_08405.
Step 3: 6-Phospho-D-gluconate => D-Ribulose 5-phosphate. 6-Phospho-D-gluconate + NADP+ <=> D-Ribulose 5-phosphate + CO2 + NADPH + H+ (R01528, EC 1.1.1.44). Catalysed by 6-phosphogluconate dehydrogenase: AR0_07795. Alternatively: 6-Phospho-D-gluconate + NAD+ <=> D-Ribulose 5-phosphate + CO2 + NADH + H+ (R10221, EC 1.1.1.343). Catalysed by 6-phosphogluconate dehydrogenase: AR0_07795.
Step 4: D-Ribulose 5-phosphate <=> D-Xylulose 5-phosphate (R01529, EC 5.1.3.1). Catalysed by ribulose-phosphate 3-epimerase: AR0_08495.
Step 5: From the product of step 3: D-Ribulose 5-phosphate <=> D-Ribose 5-phosphate. D-Ribose 5-phosphate <=> D-Ribulose 5-phosphate (R01056, EC 5.3.1.6). Catalysed by ribose 5-phosphate isomerase B: AR0_11610.
Step 6: D-Ribose 5-phosphate + D-Xylulose 5-phosphate <=> Sedoheptulose 7-phosphate + D-Glyceraldehyde 3-phosphate. Sedoheptulose 7-phosphate + D-Glyceraldehyde 3-phosphate <=> D-Ribose 5-phosphate + D-Xylulose 5-phosphate (R01641, EC 2.2.1.1). Catalysed by transketolase: AR0_08385.
Step 7: Sedoheptulose 7-phosphate + D-Glyceraldehyde 3-phosphate <=> D-Erythrose 4-phosphate + D-Fructose 6-phosphate (R08575, EC 2.2.1.2). Catalysed by transaldolase: AR0_08390.
Step 8: D-Erythrose 4-phosphate + D-Xylulose 5-phosphate <=> D-Fructose 6-phosphate + D-Glyceraldehyde 3-phosphate. D-Fructose 6-phosphate + D-Glyceraldehyde 3-phosphate <=> D-Erythrose 4-phosphate + D-Xylulose 5-phosphate (R01067, EC 2.2.1.1). Catalysed by transketolase: AR0_08385.
Step 9: D-Fructose 6-phosphate <=> alpha-D-Glucose 6-phosphate. alpha-D-Glucose 6-phosphate <=> D-Fructose 6-phosphate (R13199, EC 5.3.1.9). Catalysed by glucose-6-phosphate isomerase: AR0_04820.
Step 10: alpha-D-Glucose 6-phosphate <=> beta-D-Glucose 6-phosphate (R02739, EC 5.3.1.9). Catalysed by glucose-6-phosphate isomerase: AR0_04820.

## Formaldehyde assimilation, ribulose monophosphate pathway (module M00345, partly present)
Step 1: D-Ribulose 5-phosphate + Formaldehyde <=> D-arabino-Hex-3-ulose 6-phosphate. Reaction R05338. No gene is listed for this step.
Step 2: D-arabino-Hex-3-ulose 6-phosphate <=> D-Fructose 6-phosphate. Reaction R05339. No gene is listed for this step.
Step 3: D-Fructose 6-phosphate => D-Fructose 1,6-bisphosphate. ATP + D-Fructose 6-phosphate <=> ADP + D-Fructose 1,6-bisphosphate (R00756, EC 2.7.1.11). Catalysed by ATP-dependent phosphofructokinase / diphosphate-dependent phosphofructokinase: AR0_06750.
Step 4: D-Fructose 1,6-bisphosphate <=> D-Glyceraldehyde 3-phosphate. D-Fructose 1,6-bisphosphate <=> Glycerone phosphate + D-Glyceraldehyde 3-phosphate (R01068, EC 4.1.2.13). Catalysed by fructose-bisphosphate aldolase, class II: AR0_13420.

## Further reactions
  D-Ribose 5-phosphate <=> 5-Phospho-alpha-D-ribose 1-diphosphate. ATP + D-Ribose 5-phosphate <=> AMP + 5-Phospho-alpha-D-ribose 1-diphosphate (R01049, EC 2.7.6.1). Catalysed by ribose-phosphate pyrophosphokinase: AR0_05265.
  D-Fructose 6-phosphate <=> D-Fructose 1,6-bisphosphate. Diphosphate + D-Fructose 6-phosphate <=> Orthophosphate + D-Fructose 1,6-bisphosphate (R00764, EC 2.7.1.90). Catalysed by ATP-dependent phosphofructokinase / diphosphate-dependent phosphofructokinase: AR0_06750.
  D-Fructose 1,6-bisphosphate => D-Fructose 6-phosphate. D-Fructose 1,6-bisphosphate + H2O <=> D-Fructose 6-phosphate + Orthophosphate (R00762, EC 3.1.3.11). Catalysed by fructose-1,6-bisphosphatase II: glpX (AR0_05595).
  alpha-D-Glucose 6-phosphate <=> beta-D-Fructose 6-phosphate (R02740, EC 5.3.1.9). Catalysed by glucose-6-phosphate isomerase: AR0_04820.
  D-Gluconic acid => 6-Phospho-D-gluconate. ATP + D-Gluconic acid <=> ADP + 6-Phospho-D-gluconate (R01737, EC 2.7.1.12). Catalysed by gluconokinase: AR0_11955; gluconokinase: AR0_14570.
  alpha-D-Ribose 1-phosphate <=> D-Ribose 5-phosphate (R01057, EC 5.4.2.2). Catalysed by phosphoglucomutase: AR0_12200.
  2-Deoxy-D-ribose 5-phosphate <=> D-Glyceraldehyde 3-phosphate. 2-Deoxy-D-ribose 5-phosphate <=> D-Glyceraldehyde 3-phosphate + Acetaldehyde (R01066, EC 4.1.2.4). Catalysed by deoxyribose-phosphate aldolase: AR0_02470.

## Modules complete in this genome
  Pentose phosphate pathway (Pentose phosphate cycle) (M00004)
  PRPP biosynthesis, ribose-5P => PRPP (M00005)
  Pentose phosphate pathway, oxidative phase, glucose-6P => ribulose-5P (M00006)
  Pentose phosphate pathway, non-oxidative phase, fructose-6P => ribose-5P (M00007)
